Organism: Mus musculus
Category: Metabolic
Propagated by homology from PW020189

Description:
A triglyceride (TG, triacylglycerol, TAG, or triacylglyceride) is an ester derived from glycerol and three fatty acids. Triglycerides are the main constituents of body fat in humans and other animals, as well as vegetable fat. They are also present in the blood to enable the bidirectional transference of adipose fat and blood glucose from the liver, and are a major component of human skin oils. (Wikipedia) De novo biosynthesis of triglycerides is also known as the phosphatidic acid pathway, and it is mainly associated with the liver and adipose tissue. All membrane-localized enzymes are coloured dark green in the image. First, dihydroxyacetone phosphate (or glycerone phosphate) from glycolysis is used by the cytosolic enzyme glycerol-3-phosphate dehydrogenase [NAD(+)] to synthesize sn-glycerol 3-phosphate. Second, the mitochondrial outer membrane enzyme glycerol-3-phosphate acyltransferase esterifies an acyl-group to the sn-1 position of sn-glycerol 3-phosphate to form 1-acyl-sn-glycerol 3-phosphate (lysophosphatidic acid or LPA). The next three steps are localized to the endoplasmic reticulum membrane. The enzyme 1-acyl-sn-glycerol-3-phosphate acyltransferase converts LPA into phosphatidic acid (1,2-diacyl-sn-glycerol 3-phosphate) by esterifying an acyl-group to the sn-2 position of the glycerol backbone. Next, magnesium-dependent phosphatidate phosphatase catalyzes the conversion of phosphatidic acid into diacylglycerol. Last, the enzyme diacylglycerol O-acyltransferase synthesizes triacylglycerol from diacylglycerol and a fatty acyl-CoA.

Reactions among these elements:
1. Dihydroxyacetone phosphate + NADH => Glycerol 3-phosphate + NAD; enzyme: Glycerol-3-phosphate dehydrogenase [NAD(+)], cytoplasmic (Gpd1)
2. Eicosanoyl-CoA + Glycerol 3-phosphate => Coenzyme A + LysoPA(20:0/0:0); enzyme: Glycerol-3-phosphate acyltransferase (Gpam)
3. LysoPA(20:0/0:0) + Adrenoyl-CoA => Coenzyme A + PA(20:0/22:4(7Z,10Z,13Z,16Z)); enzyme: 1-Acyl-sn-glycerol-3-phosphate acyltransferase (Agpat2)
4. PA(20:0/22:4(7Z,10Z,13Z,16Z)) + Water => DG(20:0/22:4(7Z,10Z,13Z,16Z)/0:0) + Phosphate; enzyme: Phosphatidate phosphatase (Lpin1)
5. DG(20:0/22:4(7Z,10Z,13Z,16Z)/0:0) + Eicosapentaenoyl-CoA => TG(20:0/22:4(7Z,10Z,13Z,16Z)/20:5(5Z,8Z,11Z,14Z,17Z)) + Coenzyme A; enzyme: Diacylglycerol O-acyltransferase

Proteins:
Glycerol-3-phosphate dehydrogenase [NAD(+)], cytoplasmic (Gpd1, P13707)

Metabolites:
Adrenoyl-CoA; Coenzyme A; DG(20:0/22:4(7Z,10Z,13Z,16Z)/0:0); Dihydroxyacetone phosphate; Eicosanoyl-CoA; Eicosapentaenoyl-CoA; Glycerol 3-phosphate; Hydrogen Ion; LysoPA(20:0/0:0); NAD; NADH; PA(20:0/22:4(7Z,10Z,13Z,16Z)); Phosphate; TG(20:0/22:4(7Z,10Z,13Z,16Z)/20:5(5Z,8Z,11Z,14Z,17Z)); Water

Pathway: De Novo Triacylglycerol Biosynthesis TG(20:0/22:4(7Z,10Z,13Z,16Z)/20:5(5Z,8Z,11Z,14Z,17Z)) (PW135419)